One subsystem of AGORA2 Clostridium perfringens B str ATCC 3626, a genome-scale metabolic model of Clostridium perfringens B str ATCC 3626, version 2.01: 3 reactions and 5 genes.

1. Se-Adenosylselenohomocysteine Hydrolase, EC 3.3.1.1
   H2O + Se-Adenosylselenohomocysteine → Adenosine + Selenohomocysteine  (cytosol)
   Genes: AC1_RS07790 or WP_003457673.1
   MetaNetX MNXR4794

2. Selanocystathionine Beta-Synthase, EC 4.2.1.22
   Selenohomocysteine + L-serine → H2O + Selenocystathionine  (cytosol)
   Genes: AC1_RS07915
   MetaNetX MNXR4803

3. Selenophosphate Synthase, EC 2.7.9.3
   ATP + H2O + Selenide → AMP + phosphate + Selenophosphate  (cytosol)
   Genes: AC1_RS01135 or WP_003458570.1
   MetaNetX MNXR84186

Genes: AC1_RS07790, WP_003457673.1, AC1_RS07915, AC1_RS01135, WP_003458570.1

Subsystem: Selenoamino acid metabolism